2702.151 (emmamglass/bacterialvaginosis_interactions): Thiamine metabolism
Organism: Gardnerella vaginalis
7 reactions and 5 genes.
The model file names no subsystems; reactions are grouped by the subsystem or pathway that their identifiers have in BiGG, VMH, KEGG or MetaCyc, so a group may be only a fragment of its pathway.
Gene identifiers with a prefix, such as gva:HMPREF0424_1159, appear to be sequence matches in KEGG and can belong to other species.

- Toxopyrimidine + ATP <=> ADP + H+ + 4-Amino-5-phosphomethyl-2-methylpyrimidine in the cytosol. Hydroxymethylpyrimidine Kinase (Phosphorylating) (EC 2.7.1.49), encoded by gva:HMPREF0424_1159.
- 4-Amino-5-phosphomethyl-2-methylpyrimidine + ATP <=> 4-Amino-2-methyl-5-diphosphomethylpyrimidine + ADP in the cytosol. Hydroxymethylpyrimidine Phosphokinase (EC 2.7.4.7), encoded by gva:HMPREF0424_1159.
- 4-Methyl-5--2-hydroxyethyl-thiazole + ATP <=> 4-Methyl-5--2-phosphoethyl-thiazole + ADP + H+ in the cytosol. Hydroxyethylthiazole Kinase (EC 2.7.1.50), encoded by gva:HMPREF0424_1158.
- Glycine => Iminoglycine + 2 H+ in the cytosol. glycine oxidase (EC 1.4.3.19), encoded by gva:HMPREF0424_1286.
- Thiamin + ATP <=> TPP + AMP + H+ in the cytosol. Thiamine Pyrophosphokinase (EC 2.7.6.2), encoded by gva:HMPREF0424_0473.
- H2O + TPP <=> Phosphate + H+ + Thiamine phosphate in the cytosol. Thiamin Diphosphate Phosphohydrolase (EC 3.6.1.15), encoded by psuu:Psuf_007680.
- Thiamine phosphate + H2O => Phosphate + H+ + Thiamin in the cytosol. Rxnqt-4191.D (EC 3.1.3.-, 3.1.3.100, 3.1.3.2), encoded by psuu:Psuf_007680.

Genes: gva:HMPREF0424_1159, gva:HMPREF0424_0473, gva:HMPREF0424_1158, psuu:Psuf_007680, gva:HMPREF0424_1286